V (opencobra/cobratoolbox): Nucleotides
Organism: Homo sapiens
140 reactions and 101 genes.

1. adenylate kinase (ADK1), EC 2.7.4.3
   AMP + ATP <=> 2 ADP  (cytosol)
   Genes: (AK7) or (AK1) or (AK5) or (AK5)

2. adenylate kinase, mitochondrial (ADK1m), EC 2.7.4.3
   AMP + ATP <=> 2 ADP  (mitochondrion)
   Genes: (AK4) or (AK4) or (AK2) or (AK2) or (AK2) or (AK4)

3. adentylate kinase (GTP) (ADK3), EC 2.7.4.10, 2.7.4.4
   AMP + GTP <=> ADP + GDP  (cytosol)
   Genes: (AK5) or (AK5)

4. adentylate kinase (GTP) (ADK3m), EC 2.7.4.10, 2.7.4.4
   AMP + GTP <=> ADP + GDP  (mitochondrion)
   Genes: AK3

5. adenylate cyclase (ADNCYC), EC 4.6.1.1
   ATP => cAMP + Diphosphate  (cytosol)
   Genes: (ADCY6) or (ADCY10) or (ADCY3) or (ADCY6) or (ADCY8) or (ADCY2) or (ADCY7) or (ADCY1) or (ADCY4) or (ADCY9) or (ADCY5)

6. 3',5'-cyclic-nucleotide phosphodiesterase (PDE1), EC 3.1.4.17, 3.1.4.53
   cAMP + H2O => AMP + H+  (cytosol)
   Genes: (PDE3A) or (PDE4B) or (PDE8A) or (PDE1B) or (PDE7A) or (PDE4C) or (PDE7A) or (PDE1C) or (PDE4D) or (PDE1A) or (PDE3B) or (PDE8B) or (PDE10A) or (PDE8A) or (PDE3B) or (PDE4A) or (PDE2A) or (PDE1A) or (PDE8A) or (PDE11A) or (PDE7B) or (PDE8A) or (PDE8A)

7. adenosine kinase, mitochondrial (ADNK1m), EC 2.7.1.20, 2.7.1.74
   Adenosine + ATP => ADP + AMP + H+  (mitochondrion)

8. ADPribose diphosphatase (ADPRDP), EC 3.6.1.13
   ADPribose + H2O => AMP + 2 H+ + alpha-D-Ribose 5-phosphate  (cytosol)
   Genes: NUDT5

9. Adenosine monophosphate deaminase (AMPDA), EC 3.5.4.17, 3.5.4.6
   AMP + H2O + H+ => IMP + Ammonium  (cytosol)
   Genes: (AMPD2) or (AMPD1) or (AMPD2) or (AMPD3) or (AMPD2)

10. adenylosuccinate synthase (ADSS), EC 6.3.4.4
   L-Aspartate + GTP + IMP => N6-(1,2-Dicarboxyethyl)-AMP + GDP + 2 H+ + Phosphate  (cytosol)
   Genes: (ADSS2) or (ADSS1) or (ADSS1)

11. adenylosuccinate lyase (ADSL1)
   N6-(1,2-Dicarboxyethyl)-AMP => AMP + Fumarate  (cytosol)
   Genes: (ADSL) or (ADSL)

12. IMP dehydrogenase (IMPD), EC 1.1.1.205
   H2O + IMP + Nicotinamide adenine dinucleotide => H+ + Nicotinamide adenine dinucleotide - reduced + Xanthosine 5'-phosphate  (cytosol)
   Genes: (IMPDH1) or (IMPDH2) or (IMPDH1)

13. GMP synthase (GMPS2), EC 6.3.5.2
   ATP + L-Glutamine + H2O + Xanthosine 5'-phosphate => AMP + L-Glutamate + GMP + 2 H+ + Diphosphate  (cytosol)
   Genes: GMPS

14. guanylate kinase (GMP:ATP) (GK1), EC 2.7.4.8
   ATP + GMP <=> ADP + GDP  (cytosol)
   Genes: GUK1

15. GMP reductase (GMPR), EC 1.7.1.7
   GMP + 2 H+ + Nicotinamide adenine dinucleotide phosphate - reduced => IMP + Nicotinamide adenine dinucleotide phosphate + Ammonium  (cytosol)
   Genes: (GMPR) or (GMPR2) or (GMPR2) or (GMPR2)

16. 5'-nucleotidase (GMP) (NTD9), EC 3.1.3.5
   GMP + H2O => Guanosine + Phosphate  (cytosol)
   Genes: NT5C2

17. 5'-nucleotidase (XMP) (NTD10), EC 3.1.3.5
   H2O + Xanthosine 5'-phosphate => Phosphate + Xanthosine  (cytosol)
   Genes: NT5C2

18. purine-nucleoside phosphorylase (Xanthosine) (PUNP7), EC 2.4.2.-, 2.4.2.1
   Phosphate + Xanthosine <=> alpha-D-Ribose 1-phosphate + Xanthine  (cytosol)
   Genes: PNP

19. purine-nucleoside phosphorylase (Adenosine) (PUNP1), EC 2.4.2.1
   Adenosine + Phosphate <=> Adenine + alpha-D-Ribose 1-phosphate  (cytosol)
   Genes: PNP

20. ATP diphosphohydrolase (ATPH1e), EC 3.6.1.5
   ATP + 2 H2O => AMP + 2 H+ + 2 Phosphate  (extracellular space)
   Genes: (ENTPD2) or (ENTPD2) or (ENTPD1) or (ENTPD3) or (ENTPD6) or (ENTPD5)

21. ATP diphosphohydrolase (ATPH2e), EC 3.1.3, 3.1.3.2, 3.6.1.15
   ADP + H2O => AMP + H+ + Phosphate  (extracellular space)
   Genes: (ENTPD2) or (ENTPD2) or (ENTPD1) or (ENTPD3) or (ENTPD6) or (ENTPD5)

22. 3',5'-bisphosphate nucleotidase (BPNT), EC 3.1.3.7, 3.1.3.97
   H2O + Adenosine 3',5'-bisphosphate => AMP + Phosphate  (cytosol)
   Genes: BPNT1

23. cytidine kinase (ATP) (CYTDK1), EC 2.7.1.213, 2.7.1.48
   ATP + Cytidine => ADP + CMP + H+  (cytosol)
   Genes: (UCK2) or (UCK1)

24. cytidine kinase (ATP), mitochondrial (CYTDK2m), EC 2.7.1.213, 2.7.1.48
   ATP + Cytidine => ADP + CMP + H+  (mitochondrion)

25. cytidine deaminase, nuclear (CYTDn), EC 3.5.4.5
   Cytidine + H2O + H+ => Ammonium + Uridine  (nucleus)
   Genes: AICDA

26. cytidylate kinase (CMP) (CYTK1), EC 2.7.4.14, 2.7.4.25
   ATP + CMP <=> ADP + CDP  (cytosol)
   Genes: CMPK1

27. cytidylate kinase (CMP,dGTP) (CYTK10)
   CMP + dGTP <=> CDP + dGDP  (cytosol)
   Genes: CMPK1

28. cytidylate kinase (CMP)(GTP) (CYTK3)
   CMP + GTP <=> CDP + GDP  (cytosol)
   Genes: (AK5) or (AK5)

29. cytidylate kinase (dCMP) (CYTK5)
   CTP + dCMP <=> CDP + dCDP  (cytosol)
   Genes: CMPK1

30. cytidylate kinase (CMP,CTP) (CYTK6)
   CMP + CTP <=> 2 CDP  (cytosol)
   Genes: CMPK1

31. cytidylate kinase (CMP,UTP) (CYTK7)
   CMP + UTP <=> CDP + UDP  (cytosol)
   Genes: CMPK1

32. cytidylate kinase (CMP,dATP) (CYTK8)
   CMP + dATP <=> CDP + dADP  (cytosol)
   Genes: CMPK1

33. cytidylate kinase (CMP,dCTP) (CYTK9)
   CMP + dCTP <=> CDP + dCDP  (cytosol)
   Genes: CMPK1

34. nucleoside-diphosphate kinase (ATP:CDP) (NDPK3), EC 2.7.4.6
   ATP + CDP <=> ADP + CTP  (cytosol)
   Genes: (NME3) or (NME7) or (NME2 and NME1) or (NME7) or (NME6) or (NME2 and NME1)

35. UMP kinase (CTP) (UMPK2)
   CTP + UMP <=> CDP + UDP  (cytosol)
   Genes: CMPK1

36. ribonucleoside-diphosphate reductase (CDP) (RNDR3), EC 1.17.4.1
   CDP + Reduced thioredoxin => dCDP + H2O + Oxidized thioredoxin  (cytosol)
   Genes: RRM1 and RRM2

37. cytidylate kinase (dCMP,dGTP) (CYTK11)
   dCMP + dGTP <=> dCDP + dGDP  (cytosol)
   Genes: CMPK1

38. cytidylate kinase (dCMP,dCTP) (CYTK12)
   dCMP + dCTP <=> 2 dCDP  (cytosol)
   Genes: CMPK1

39. cytidylate kinase (dCMP,dATP) (CYTK13)
   dATP + dCMP <=> dADP + dCDP  (cytosol)
   Genes: CMPK1

40. adenylate kinase (d form) (ADKd)
   dAMP + dATP <=> 2 dADP  (cytosol)
   Genes: (AK5) or (AK5)

41. nucleoside-diphosphate kinase (ATP:dADP) (NDPK8), EC 2.7.4.6
   ATP + dADP <=> ADP + dATP  (cytosol)
   Genes: (NME3) or (NME2 and NME1) or (NME6) or (NME7) or (NME7) or (NME2 and NME1)

42. UMP kinase (dATP) (UMPK5)
   dATP + UMP <=> dADP + UDP  (cytosol)
   Genes: CMPK1

43. cytidylate kinase (dCMP,UTP) (CYTK14)
   dCMP + UTP <=> dCDP + UDP  (cytosol)
   Genes: CMPK1

44. cytidylate kinase (dCMP) (CYTK2), EC 2.7.4.13, 2.7.4.14, 2.7.4.25
   ATP + dCMP <=> ADP + dCDP  (cytosol)
   Genes: CMPK1

45. cytidylate kinase (dCMP)(GTP) (CYTK4)
   dCMP + GTP <=> dCDP + GDP  (cytosol)
   Genes: (AK5) or (AK5)

46. nucleoside-diphosphatase (dCDP) (NDP6), EC 3.6.1.12, 3.6.1.6
   dCDP + H2O => dCMP + H+ + Phosphate  (cytosol)

47. nucleoside-diphosphate kinase (ATP:dCDP) (NDPK7), EC 2.7.4.6
   ATP + dCDP <=> ADP + dCTP  (cytosol)
   Genes: (NME3) or (NME2 and NME1) or (NME6) or (NME7) or (NME7) or (NME2 and NME1)

48. UMP kinase (dCTP) (UMPK6)
   dCTP + UMP <=> dCDP + UDP  (cytosol)
   Genes: CMPK1

49. deoxyguanylate kinase (dGMP:ATP) (DGK1), EC 2.7.4.12, 2.7.4.13, 2.7.4.8
   ATP + dGMP <=> ADP + dGDP  (cytosol)
   Genes: GUK1

50. nucleoside-diphosphate kinase (ATP:dGDP) (NDPK5), EC 2.7.4.6
   ATP + dGDP <=> ADP + dGTP  (cytosol)
   Genes: (NME3) or (NME2 and NME1) or (NME6) or (NME7) or (NME7) or (NME2 and NME1)

51. UMP kinase (dGTP) (UMPK7)
   dGTP + UMP <=> dGDP + UDP  (cytosol)
   Genes: CMPK1

52. thioredoxin reductase (NADPH) (TRDR), EC 1.6.4.5, 1.8.1.9
   H+ + Nicotinamide adenine dinucleotide phosphate - reduced + Oxidized thioredoxin => Nicotinamide adenine dinucleotide phosphate + Reduced thioredoxin  (cytosol)
   Genes: (TXNRD1) or (TXNRD1) or (TXNRD1) or (TXNRD1)

53. ribonucleoside-diphosphate reductase (ADP) (RNDR1), EC 1.17.4.1
   ADP + Reduced thioredoxin => dADP + H2O + Oxidized thioredoxin  (cytosol)
   Genes: RRM1 and RRM2

54. ribonucleoside-diphosphate reductase (GDP) (RNDR2), EC 1.17.4.1
   GDP + Reduced thioredoxin => dGDP + H2O + Oxidized thioredoxin  (cytosol)
   Genes: RRM1 and RRM2

55. ribonucleoside-diphosphate reductase (UDP) (RNDR4), EC 1.17.4.1
   Reduced thioredoxin + UDP => dUDP + H2O + Oxidized thioredoxin  (cytosol)
   Genes: RRM1 and RRM2

56. nucleoside-diphosphatase (dUDP) (NDP8), EC 3.6.1.23
   dUDP + H2O => dUMP + H+ + Phosphate  (cytosol)
   Genes: DTYMK

57. thymidylate synthase (TMDS), EC 2.1.1.45
   dUMP + 5,10-Methylenetetrahydrofolate => 7,8-Dihydrofolate + dTMP  (cytosol)
   Genes: TYMS

58. dTMP kinase (DTMPK), EC 2.7.4.12, 2.7.4.13, 2.7.4.9
   ATP + dTMP <=> ADP + dTDP  (cytosol)
   Genes: DTYMK

59. nucleoside-diphosphate kinase (ATP:dTDP) (NDPK4), EC 2.7.4.6
   ATP + dTDP <=> ADP + dTTP  (cytosol)
   Genes: (NME3) or (NME2 and NME1) or (NME6) or (NME7) or (NME7) or (NME2 and NME1)

60. cytidylate kinase (CMP),mitochondrial (CYTK1m), EC 2.7.4.14, 2.7.4.25
   ATP + CMP <=> ADP + CDP  (mitochondrion)

61. nucleoside-diphosphate kinase (ATP:CDP), mitochondrial (NDPK3m), EC 2.7.4.6
   ATP + CDP <=> ADP + CTP  (mitochondrion)
   Genes: NME4

62. cytidylate kinase (CMP),nuclear (CYTK1n), EC 2.7.4.14, 2.7.4.25
   ATP + CMP <=> ADP + CDP  (nucleus)
   Genes: CMPK1

63. cytidylate kinase (CMP,dGTP),nuclear (CYTK10n)
   CMP + dGTP <=> CDP + dGDP  (nucleus)
   Genes: CMPK1

64. cytidylate kinase (dCMP,CTP),nuclear (CYTK3n)
   CTP + dCMP <=> CDP + dCDP  (nucleus)
   Genes: CMPK1

65. cytidylate kinase (CMP),nuclear (CYTK5n)
   CMP + GTP <=> CDP + GDP  (nucleus)
   Genes: CMPK1

66. cytidylate kinase (CMP,CTP),nuclear (CYTK6n)
   CMP + CTP <=> 2 CDP  (nucleus)
   Genes: CMPK1

67. cytidylate kinase (CMP,UTP),nuclear (CYTK7n)
   CMP + UTP <=> CDP + UDP  (nucleus)
   Genes: CMPK1

68. cytidylate kinase (CMP,dATP),nuclear (CYTK8n)
   CMP + dATP <=> CDP + dADP  (nucleus)
   Genes: CMPK1

69. cytidylate kinase (CMP,dCTP),nuclear (CYTK9n)
   CMP + dCTP <=> CDP + dCDP  (nucleus)
   Genes: CMPK1

70. nucleoside-diphosphate kinase (ATP:CDP),nuclear (NDPK3n), EC 2.7.4.6
   ATP + CDP <=> ADP + CTP  (nucleus)
   Genes: (NME2 and NME1) or (NME1 and NME2)

71. UMP kinase (CTP),nuclear (UMPK2n)
   CTP + UMP <=> CDP + UDP  (nucleus)
   Genes: CMPK1

72. cytidylate kinase (dCMP,dGTP),nuclear (CYTK11n)
   dCMP + dGTP <=> dCDP + dGDP  (nucleus)
   Genes: CMPK1

73. cytidylate kinase (dCMP,dCTP),nuclear (CYTK12n)
   dCMP + dCTP <=> 2 dCDP  (nucleus)
   Genes: CMPK1

74. cytidylate kinase (dCMP,dATP),nuclear (CYTK13n)
   dATP + dCMP <=> dADP + dCDP  (nucleus)
   Genes: CMPK1

75. nucleoside-diphosphate kinase (ATP:dADP), nuclear (NDPK8n), EC 2.7.4.6
   ATP + dADP <=> ADP + dATP  (nucleus)
   Genes: (NME2 and NME1) or (NME1 and NME2)

76. UMP kinase (dATP),nuclear (UMPK5n)
   dATP + UMP <=> dADP + UDP  (nucleus)
   Genes: CMPK1

77. cytidylate kinase (dCMP,CTP),nuclear (CYTK14n)
   dCMP + UTP <=> dCDP + UDP  (nucleus)
   Genes: CMPK1

78. cytidylate kinase (dCMP),nuclear (CYTK2n), EC 2.7.4.13, 2.7.4.14, 2.7.4.25
   ATP + dCMP <=> ADP + dCDP  (nucleus)
   Genes: CMPK1

79. cytidylate kinase (dCMP,GTP),nuclear (CYTK4n)
   dCMP + GTP <=> dCDP + GDP  (nucleus)
   Genes: CMPK1

80. nucleoside-diphosphate kinase (ATP:dCDP), nuclear (NDPK7n), EC 2.7.4.6
   ATP + dCDP <=> ADP + dCTP  (nucleus)
   Genes: (NME2 and NME1) or (NME1 and NME2)

81. UMP kinase (dCTP),nuclear (UMPK6n)
   dCTP + UMP <=> dCDP + UDP  (nucleus)
   Genes: CMPK1

82. nucleoside-diphosphate kinase (ATP:dGDP), nuclear (NDPK5n), EC 2.7.4.6
   ATP + dGDP <=> ADP + dGTP  (nucleus)
   Genes: (NME2 and NME1) or (NME1 and NME2)

83. UMP kinase (dGTP),nuclear (UMPK7n)
   dGTP + UMP <=> dGDP + UDP  (nucleus)
   Genes: CMPK1

84. Deoxyadenosine deaminase, extracellular (DADAe), EC 3.5.4.4
   Deoxyadenosine + H2O + H+ => Deoxyinosine + Ammonium  (extracellular space)
   Genes: ADA

85. Deoxycytidine kinase, nuclear (ATP) (DCK1n), EC 2.7.1.145, 2.7.1.213, 2.7.1.74
   ATP + Deoxycytidine <=> ADP + dCMP + H+  (nucleus)
   Genes: DCK

86. Deoxycytidine kinase, nuclear (UTP) (DCK2n), EC 2.7.1.74
   Deoxycytidine + UTP <=> dCMP + H+ + UDP  (nucleus)
   Genes: DCK

87. deoxycytidine deaminase, nuclear (DCYTDn), EC 3.5.4.5
   Deoxycytidine + H2O + H+ => Deoxyuridine + Ammonium  (nucleus)
   Genes: AICDA

88. deoxyguanosine kinase (DGNSKm), EC 2.7.1.113, 2.7.1.145, 2.7.1.74
   ATP + Deoxyguanosine => ADP + dGMP + H+  (mitochondrion)
   Genes: (DGUOK) or (DGUOK) or (DGUOK) or (DGUOK) or (DGUOK)

89. deoxyguanylate kinase (dGMP:dATP) (mitochondrial) (DGK2m)
   dATP + dGMP <=> dADP + dGDP  (mitochondrion)

90. nucleoside-diphosphate kinase (ATP:dADP), mitochondrial (NDPK8m), EC 2.7.4.6
   ATP + dADP <=> ADP + dATP  (mitochondrion)
   Genes: NME4

91. nucleoside-diphosphate kinase (ATP:dGDP), mitochondrial (NDPK5m), EC 2.7.4.6
   ATP + dGDP <=> ADP + dGTP  (mitochondrion)
   Genes: NME4

92. deoxyuridine kinase (ATP:Deoxyuridine) (DURIK1), EC 2.7.1.145, 2.7.1.21
   ATP + Deoxyuridine => ADP + dUMP + H+  (cytosol)
   Genes: (TK1) or (TK2)

93. deoxyuridine phosphorylase (DURIPP), EC 2.4.2.1, 2.4.2.2, 2.4.2.3
   Deoxyuridine + Phosphate <=> 2-Deoxy-D-ribose 1-phosphate + Uracil  (cytosol)
   Genes: (PNP) or (UPP2)

94. guanylate cyclase (GUACYC), EC 4.6.1.1, 4.6.1.2
   GTP => 3',5'-Cyclic GMP + Diphosphate  (cytosol)
   Genes: (GUCY1A2 and GUCY1B1) or (NPR2) or (GUCY1A1 and GUCY1B2) or (GUCY2F) or (NPR2) or (GUCY2C) or (NPR1) or (GUCY1A2 and GUCY1B2) or (GUCY2D) or (GUCY1A1 and GUCY1B1)

95. 3',5'-cyclic-nucleotide phosphodiesterase (PDE4), EC 3.1.4.17, 3.1.4.35
   3',5'-Cyclic GMP + H2O => GMP + H+  (cytosol)
   Genes: (PDE3A) or (PDE6C) or (PDE9A) or (PDE5A) or (PDE9A) or (PDE1A) or (PDE9A) or (PDE11A) or (PDE5A) or (PDE10A) or (PDE9A) or (PDE6A and PDE6B and PDE6H) or (PDE3B) or (PDE9A) or (PDE9A) or (PDE1C) or (PDE1A) or (PDE2A) or (PDE9A) or (PDE1B) or (PDE5A) or (PDE9A) or (PDE9A) or (PDE9A) or (PDE9A) or (PDE9A) or (PDE9A) or (PDE9A) or (PDE3B) or (PDE9A) or (PDE9A) or (PDE6A and PDE6C and PDE6D and PDE6B and PDE6G) or (PDE9A)

96. nucleoside-diphosphatase (IDP), extracellular (NDP10ex), EC 3.6.1.5, 3.6.1.6, 3.6.1.64
   H2O + IDP => H+ + IMP + Phosphate  (extracellular space)
   Genes: CANT1

97. nucleoside-diphosphatase (GDP), extracellular (NDP3ex), EC 3.6.1.42, 3.6.1.5, 3.6.1.6
   GDP + H2O => GMP + H+ + Phosphate  (extracellular space)
   Genes: CANT1

98. 5'-nucleotidase (GMP), extracellular (NTD9e), EC 3.1.3.5
   GMP + H2O => Guanosine + Phosphate  (extracellular space)
   Genes: NT5E

99. nucleoside-diphosphatase (UDP), endoplasmic reticulum (NDP7er), EC 3.1.3.2, 3.6.1.5, 3.6.1.6
   H2O + UDP => H+ + Phosphate + UMP  (endoplasmic reticulum)

100. nucleoside-diphosphatase (UDP), extracellular (NDP7ex), EC 3.1.3.2, 3.6.1.5, 3.6.1.6
   H2O + UDP => H+ + Phosphate + UMP  (extracellular space)
   Genes: CANT1

101. 5'-nucleotidase (UMP), extracellular (NTD2e), EC 3.1.3.5
   H2O + UMP => Phosphate + Uridine  (extracellular space)
   Genes: NT5E

102. nucleoside-diphosphatase (UTP), extracellular (NDP8ex), EC 3.1.3.2, 3.6.1.15, 3.6.1.39
   H2O + UTP => H+ + Phosphate + UDP  (extracellular space)
   Genes: CANT1

103. nucleoside-diphosphate kinase (ATP:GDP) (NDPK1), EC 2.7.4.6
   ATP + GDP <=> ADP + GTP  (cytosol)
   Genes: (NME3) or (NME6) or (NME2 and NME1) or (NME7) or (NME2 and NME1) or (NME7)

104. nucleoside-diphosphate kinase (ATP:dIDP) (NDPK10), EC 2.7.4.6
   ATP + dIDP <=> ADP + dITP  (cytosol)
   Genes: (NME3) or (NME2 and NME1) or (NME6) or (NME7) or (NME7) or (NME2 and NME1)

105. nucleoside-diphosphate kinase (ATP:dIDP), nuclear (NDPK10n), EC 2.7.4.6
   ATP + dIDP <=> ADP + dITP  (nucleus)
   Genes: (NME2 and NME1) or (NME1 and NME2)

106. nucleoside-diphosphate kinase (ATP:GDP), mitochondrial (NDPK1m), EC 2.7.4.6
   ATP + GDP <=> ADP + GTP  (mitochondrion)
   Genes: NME4

107. nucleoside-diphosphate kinase (ATP:GDP), nuclear (NDPK1n), EC 2.7.4.6
   ATP + GDP <=> ADP + GTP  (nucleus)
   Genes: (NME2 and NME1) or (NME1 and NME2)

108. nucleoside-diphosphate kinase (ATP:UDP) (NDPK2), EC 2.7.4.6
   ATP + UDP <=> ADP + UTP  (cytosol)
   Genes: (NME3) or (NME7) or (NME2 and NME1) or (NME6) or (NME2 and NME1) or (NME7)

109. CTP synthase (NH3) (CTPS1), EC 6.3.4.2
   ATP + Ammonium + UTP => ADP + CTP + 2 H+ + Phosphate  (cytosol)
   Genes: CTPS1

110. UMP kinase (UTP) (UMPK3)
   UMP + UTP <=> 2 UDP  (cytosol)
   Genes: CMPK1

111. nucleoside-diphosphate kinase (ATP:UDP), nuclear (NDPK2n), EC 2.7.4.6
   ATP + UDP <=> ADP + UTP  (nucleus)
   Genes: (NME2 and NME1) or (NME1 and NME2)

112. UMP kinase (UTP),nuclear (UMPK3n)
   UMP + UTP <=> 2 UDP  (nucleus)
   Genes: CMPK1

113. nucleoside-diphosphate kinase (ATP:dUDP), nuclear (NDPK6n), EC 2.7.4.6
   ATP + dUDP <=> ADP + dUTP  (nucleus)
   Genes: (NME2 and NME1) or (NME1 and NME2)

114. dUTP diphosphatase, nuclear (DUTPDPn), EC 3.6.1.-, 3.6.1.23, 3.6.1.9
   dUTP + H2O => dUMP + H+ + Diphosphate  (nucleus)
   Genes: DUT

115. 5'-nucleotidase (CMP), extracellular (NTD4e), EC 3.1.3.5, 3.1.3.91
   CMP + H2O => Cytidine + Phosphate  (extracellular space)
   Genes: NT5E

116. 5'-nucleotidase (AMP) (NTD7), EC 3.1.3.5
   AMP + H2O => Adenosine + Phosphate  (cytosol)
   Genes: (NT5C2) or (NT5C1B) or (NT5C1B)

117. adenosine kinase (ADNK1), EC 2.7.1.20, 2.7.1.74
   Adenosine + ATP => ADP + AMP + H+  (cytosol)
   Genes: (ADK) or (ADK)

118. 5'-nucleotidase (AMP), extracellular (NTD7e), EC 3.1.3.5
   AMP + H2O => Adenosine + Phosphate  (extracellular space)
   Genes: NT5E

119. Adenosine deaminase, extracellular (ADAe), EC 3.5.4.4
   Adenosine + H2O + H+ => Inosine + Ammonium  (extracellular space)
   Genes: ADA

120. 5'-nucleotidase (dGMP) (NTD8), EC 3.1.3.5, 3.1.3.89
   dGMP + H2O => Deoxyguanosine + Phosphate  (cytosol)
   Genes: (NT5C2) or (NT5C)

121. nucleoside-triphosphatase (GTP) (NTP3e), EC 3.6.1.15, 3.6.1.5, 3.6.5.1
   GTP + H2O => GDP + H+ + Phosphate  (extracellular space)
   Genes: CANT1

122. 3',5'-cyclic-nucleotide phosphodiesterase, Nucleus (PDE4n)
   3',5'-Cyclic GMP + H2O => GMP + H+  (nucleus)
   Genes: PDE9A

123. sulfate adenylyltransferase (SADT), EC 2.7.7.4
   ATP + H+ + Sulfate => Adenosine 5'-phosphosulfate + Diphosphate  (cytosol)
   Genes: (PAPSS2) or (PAPSS1)

124. adenylyl-sulfate kinase (ADSK), EC 2.7.1.25
   Adenosine 5'-phosphosulfate + ATP => ADP + H+ + 3'-Phosphoadenylyl sulfate  (cytosol)
   Genes: (PAPSS2) or (PAPSS1)

125. 3',5'-bisphosphate nucleotidase (paps) (BPNT2), EC 3.1.3.7
   H2O + 3'-Phosphoadenylyl sulfate => Adenosine 5'-phosphosulfate + Phosphate  (cytosol)
   Genes: BPNT1

126. thymidine kinase (ATP:thymidine) (TMDK1), EC 2.7.1.145, 2.7.1.21
   ATP + Thymidine => ADP + dTMP + H+  (cytosol)
   Genes: (TK2) or (TK1)

127. UMP kinase (UMPK), EC 2.7.4.14, 2.7.4.22, 2.7.4.4
   ATP + UMP <=> ADP + UDP  (cytosol)
   Genes: CMPK1

128. UMP kinase (GTP) (UMPK4)
   GTP + UMP <=> GDP + UDP  (cytosol)
   Genes: CMPK1

129. UMP kinase (GTP),nuclear (UMPK4n)
   GTP + UMP <=> GDP + UDP  (nucleus)
   Genes: CMPK1

130. UMP kinase, nuclear (UMPKn), EC 2.7.4.14, 2.7.4.22, 2.7.4.4
   ATP + UMP <=> ADP + UDP  (nucleus)
   Genes: CMPK1

131. Deoxyadenosine deaminase (DADA), EC 3.5.4.4
   Deoxyadenosine + H2O + H+ => Deoxyinosine + Ammonium  (cytosol)
   Genes: ADA

132. deoxyadenosine kinase (DADNK), EC 2.7.1.145, 2.7.1.74, 2.7.1.76
   ATP + Deoxyadenosine => ADP + dAMP + H+  (cytosol)

133. 5'-nucleotidase (dAMP) (NTD6), EC 3.1.3.5, 3.1.3.89
   dAMP + H2O => Deoxyadenosine + Phosphate  (cytosol)
   Genes: NT5C2

134. deoxyuridine kinase (ATP:Deoxyuridine), mitochondrial (DURIK1m), EC 2.7.1.145, 2.7.1.21
   ATP + Deoxyuridine => ADP + dUMP + H+  (mitochondrion)
   Genes: TK2

135. 5'-nucleotidase (dUMP),mitochondrial (NTD1m), EC 3.1.3.5, 3.1.3.89
   dUMP + H2O => Deoxyuridine + Phosphate  (mitochondrion)
   Genes: NT5M

136. uridylate kinase (dUMP), mitochondrial (URIDK2m), EC 2.7.4.13, 2.7.4.4, 2.7.4.9
   ATP + dUMP <=> ADP + dUDP  (mitochondrion)

137. nucleoside-diphosphate kinase (ATP:dUDP), mitochondrial (NDPK6m), EC 2.7.4.6
   ATP + dUDP <=> ADP + dUTP  (mitochondrion)
   Genes: NME4

138. dUTP diphosphatase (DUTPDPm), EC 3.6.1.-, 3.6.1.23, 3.6.1.9
   dUTP + H2O => dUMP + H+ + Diphosphate  (mitochondrion)
   Genes: DUT

139. 5'-nucleotidase (dTMP), mitochondrial (NTD5m), EC 3.1.3.35, 3.1.3.5, 3.1.3.89
   dTMP + H2O => Phosphate + Thymidine  (mitochondrion)
   Genes: NT5M

140. thymidine kinase (ATP:thymidine) (TMDK1m), EC 2.7.1.145, 2.7.1.21
   ATP + Thymidine => ADP + dTMP + H+  (mitochondrion)
   Genes: TK2